Folate transport and metabolism - Paraburkholderia sp. 22B1P
KEGG pathway pazz04981
Organism: Paraburkholderia sp. 22B1P (Prokaryotes > Bacteria > Betaproteobacteria > Paraburkholderia)
Derived from the reference map by orthology, which does not show that the pathway is active here.
Only part of this genome's gene assignments is listed here.
Class: Organismal Systems > Digestive system

Genes
  PBP221_08420: dihydrofolate reductase [K00287; EC 1.5.1.3]
  metH (PBP221_02250): (GenBank) methionine synthase [K00548; EC 2.1.1.13]
  PBP221_02260: homocysteine S-methyltransferase family protein [K00548; EC 2.1.1.13]
  PBP221_08520: thymidylate synthase [K00560; EC 2.1.1.45]
  glyA (PBP221_26210): (GenBank) serine hydroxymethyltransferase [K00600; EC 2.1.2.1]
  glyA (PBP221_41020): (GenBank) serine hydroxymethyltransferase [K00600; EC 2.1.2.1]
  PBP221_43110: serine hydroxymethyltransferase [K00600; EC 2.1.2.1]
  glyA (PBP221_64330): (GenBank) serine hydroxymethyltransferase [K00600; EC 2.1.2.1]
  PBP221_31000: 5-formyltetrahydrofolate cyclo-ligase [K01934; EC 6.3.3.2]
